Model Exported from COBRA Toolbox (hongzhonglu/yeast_GEM_multi_omics_analysis): Methylglyoxal metabolism
Organism: Saccharomyces cerevisiae S288C
6 reactions and 6 genes.

1. Putative aryl-alcohol dehydrogenase AAD3 (EC 1.1.1.-)
   NAD + 3-chlorobenzyl alcohol <-> H+ + NADH + 3-chlorobenzaldehyde  (cytoplasm)
   Genes: AAD3 [YCR107W] or AAD4 [YDL243C] or AAD10 [YJR155W] or AAD14 [YNL331C] or AAD15 [YOL165C] or YPL088W
   Note: added after new annotation (PR #142)

2. Putative aryl-alcohol dehydrogenase AAD3 (EC 1.1.1.-)
   NAD + 3-hydroxybenzyl alcohol <-> H+ + NADH + 3-hydroxybenzaldehyde  (cytoplasm)
   Genes: AAD3 [YCR107W] or AAD4 [YDL243C] or AAD10 [YJR155W] or AAD14 [YNL331C] or AAD15 [YOL165C] or YPL088W
   Note: added after new annotation (PR #142)

3. Putative aryl-alcohol dehydrogenase AAD3 (EC 1.1.1.-)
   NAD + 3-methylbenzyl alcohol <-> H+ + NADH + 3-methylbenzaldehyde  (cytoplasm)
   Genes: AAD3 [YCR107W] or AAD4 [YDL243C] or AAD10 [YJR155W] or AAD14 [YNL331C] or AAD15 [YOL165C] or YPL088W
   Note: added after new annotation (PR #142)

4. Putative aryl-alcohol dehydrogenase AAD3 (EC 1.1.1.-)
   NAD + 4-isopropylbenzyl alcohol <-> H+ + NADH + p-cumic aldehyde  (cytoplasm)
   Genes: AAD3 [YCR107W] or AAD4 [YDL243C] or AAD10 [YJR155W] or AAD14 [YNL331C] or AAD15 [YOL165C] or YPL088W
   Note: added after new annotation (PR #142)

5. Putative aryl-alcohol dehydrogenase AAD3 (EC 1.1.1.-)
   NAD + 4-methylbenzyl alcohol <-> H+ + NADH + 4-methylbenzaldehyde  (cytoplasm)
   Genes: AAD3 [YCR107W] or AAD4 [YDL243C] or AAD10 [YJR155W] or AAD14 [YNL331C] or AAD15 [YOL165C] or YPL088W
   Note: added after new annotation (PR #142)

6. Benzyl alcohol:NAD+ oxidoreductase
   NAD + benzyl alcohol <-> H+ + NADH + benzaldehyde  (cytoplasm)
   Genes: AAD3 [YCR107W] or AAD4 [YDL243C] or AAD10 [YJR155W] or AAD14 [YNL331C] or AAD15 [YOL165C] or YPL088W
   Note: added after new annotation (PR #142)